A KEGG organism pathway
Organism: Chromohalobacter israelensis (Prokaryotes > Bacteria > other Gammaproteobacteria > Chromohalobacter)
The steps and any description are KEGG's general ones. This genome's genes are matched to them by orthology.

Reaction sequence 1:
1. Pyruvate => (S)-2-Acetolactate. (S)-2-Acetolactate + CO2 <=> 2 Pyruvate (R00226, EC 2.2.1.6). Catalysed by acetolactate synthase I/II/III large subunit: Csal_0143, Csal_0501, Csal_0538, Csal_2840; acetolactate synthase I/III small subunit: Csal_0502.
2. (S)-2-Acetolactate <=> 3-Hydroxy-3-methyl-2-oxobutanoic acid (R05071, EC 1.1.1.86). Catalysed by ketol-acid reductoisomerase: Csal_0504.
3. 3-Hydroxy-3-methyl-2-oxobutanoic acid => (R)-2,3-Dihydroxy-3-methylbutanoate. (R)-2,3-Dihydroxy-3-methylbutanoate + NADP+ <=> 3-Hydroxy-3-methyl-2-oxobutanoic acid + NADPH + H+ (R04440, EC 1.1.1.86). Catalysed by ketol-acid reductoisomerase: Csal_0504.
* Alternative to steps 2-3: (S)-2-Acetolactate => (R)-2,3-Dihydroxy-3-methylbutanoate. (R)-2,3-Dihydroxy-3-methylbutanoate + NADP+ <=> (S)-2-Acetolactate + NADPH + H+ (R04439, EC 1.1.1.86). Catalysed by ketol-acid reductoisomerase: Csal_0504.
4. (R)-2,3-Dihydroxy-3-methylbutanoate => 3-Methyl-2-oxobutanoic acid. (R)-2,3-Dihydroxy-3-methylbutanoate <=> 3-Methyl-2-oxobutanoic acid + H2O (R04441, EC 4.2.1.9). Catalysed by dihydroxy-acid dehydratase: Csal_2664.
5. 3-Methyl-2-oxobutanoic acid <=> L-Valine. L-Valine + 2-Oxoglutarate <=> 3-Methyl-2-oxobutanoic acid + L-Glutamate (R01214, EC 2.6.1.42). Catalysed by branched-chain amino acid aminotransferase: Csal_2919.
6. New starting compound: 2-Oxobutanoate => (S)-2-Aceto-2-hydroxybutanoate. Pyruvate + 2-Oxobutanoate <=> (S)-2-Aceto-2-hydroxybutanoate + CO2 (R08648, EC 2.2.1.6). Catalysed by acetolactate synthase I/II/III large subunit: Csal_0143, Csal_0501, Csal_0538, Csal_2840; acetolactate synthase I/III small subunit: Csal_0502.
7. (S)-2-Aceto-2-hydroxybutanoate <=> (R)-3-Hydroxy-3-methyl-2-oxopentanoate (R05069, EC 1.1.1.86). Catalysed by ketol-acid reductoisomerase: Csal_0504.
8. (R)-3-Hydroxy-3-methyl-2-oxopentanoate => (R)-2,3-Dihydroxy-3-methylpentanoate. (R)-2,3-Dihydroxy-3-methylpentanoate + NADP+ <=> (R)-3-Hydroxy-3-methyl-2-oxopentanoate + NADPH + H+ (R05068, EC 1.1.1.86). Catalysed by ketol-acid reductoisomerase: Csal_0504.
9. (R)-2,3-Dihydroxy-3-methylpentanoate => (S)-3-Methyl-2-oxopentanoic acid. (R)-2,3-Dihydroxy-3-methylpentanoate <=> (S)-3-Methyl-2-oxopentanoic acid + H2O (R05070, EC 4.2.1.9). Catalysed by dihydroxy-acid dehydratase: Csal_2664.
10. (S)-3-Methyl-2-oxopentanoic acid <=> L-Isoleucine. L-Isoleucine + 2-Oxoglutarate <=> (S)-3-Methyl-2-oxopentanoic acid + L-Glutamate (R02199, EC 2.6.1.42). Catalysed by branched-chain amino acid aminotransferase: Csal_2919.

Reaction sequence 2:
1. L-Aspartate => 4-Phospho-L-aspartate. ATP + L-Aspartate <=> ADP + 4-Phospho-L-aspartate (R00480, EC 2.7.2.4). Catalysed by aspartate kinase: Csal_0626.
2. 4-Phospho-L-aspartate => L-Aspartate 4-semialdehyde. L-Aspartate 4-semialdehyde + Orthophosphate + NADP+ <=> 4-Phospho-L-aspartate + NADPH + H+ (R02291, EC 1.2.1.11). Catalysed by aspartate-semialdehyde dehydrogenase: Csal_2450.
3. L-Aspartate 4-semialdehyde => (2S,4S)-4-Hydroxy-2,3,4,5-tetrahydrodipicolinate. L-Aspartate 4-semialdehyde + Pyruvate <=> (2S,4S)-4-Hydroxy-2,3,4,5-tetrahydrodipicolinate + H2O (R10147, EC 4.3.3.7). Catalysed by 4-hydroxy-tetrahydrodipicolinate synthase: Csal_2816.
4. (2S,4S)-4-Hydroxy-2,3,4,5-tetrahydrodipicolinate => 2,3,4,5-Tetrahydrodipicolinate. 2,3,4,5-Tetrahydrodipicolinate + NAD+ + H2O <=> (2S,4S)-4-Hydroxy-2,3,4,5-tetrahydrodipicolinate + NADH + H+ (R04198, EC 1.17.1.8). Catalysed by 4-hydroxy-tetrahydrodipicolinate reductase: Csal_3087. Alternatively: 2,3,4,5-Tetrahydrodipicolinate + NADP+ + H2O <=> (2S,4S)-4-Hydroxy-2,3,4,5-tetrahydrodipicolinate + NADPH + H+ (R04199, EC 1.17.1.8). Catalysed by 4-hydroxy-tetrahydrodipicolinate reductase: Csal_3087.
5. 2,3,4,5-Tetrahydrodipicolinate => N-Succinyl-2-L-amino-6-oxoheptanedioate. Succinyl-CoA + 2,3,4,5-Tetrahydrodipicolinate + H2O <=> CoA + N-Succinyl-2-L-amino-6-oxoheptanedioate (R04365, EC 2.3.1.117). Catalysed by 2,3,4,5-tetrahydropyridine-2,6-dicarboxylate N-succinyltransferase: Csal_0558.
6. N-Succinyl-2-L-amino-6-oxoheptanedioate => N-Succinyl-LL-2,6-diaminoheptanedioate. N-Succinyl-LL-2,6-diaminoheptanedioate + 2-Oxoglutarate <=> N-Succinyl-2-L-amino-6-oxoheptanedioate + L-Glutamate (R04475, EC 2.6.1.17). Catalysed by acetylornithine/N-succinyldiaminopimelate aminotransferase: Csal_2808; N-succinyldiaminopimelate aminotransferase: Csal_0560.
7. N-Succinyl-LL-2,6-diaminoheptanedioate => LL-2,6-Diaminoheptanedioate. N-Succinyl-LL-2,6-diaminoheptanedioate + H2O <=> Succinate + LL-2,6-Diaminoheptanedioate (R02734, EC 3.5.1.18). Catalysed by succinyl-diaminopimelate desuccinylase: Csal_0557.
8. LL-2,6-Diaminoheptanedioate <=> meso-2,6-Diaminoheptanedioate (R02735, EC 5.1.1.7). Catalysed by diaminopimelate epimerase: Csal_3113.
9. meso-2,6-Diaminoheptanedioate => L-Lysine. meso-2,6-Diaminoheptanedioate <=> L-Lysine + CO2 (R00451, EC 4.1.1.20). Catalysed by diaminopimelate decarboxylase: Csal_3112.

Reaction sequence 3:
1. 5-Phospho-alpha-D-ribose 1-diphosphate => 1-(5-Phospho-D-ribosyl)-ATP. 1-(5-Phospho-D-ribosyl)-ATP + Diphosphate <=> ATP + 5-Phospho-alpha-D-ribose 1-diphosphate (R01071, EC 2.4.2.17). Catalysed by ATP phosphoribosyltransferase: Csal_2213; ATP phosphoribosyltransferase regulatory subunit: Csal_1281.
2. 1-(5-Phospho-D-ribosyl)-ATP => Phosphoribosyl-AMP. 1-(5-Phospho-D-ribosyl)-ATP + H2O <=> Phosphoribosyl-AMP + Diphosphate (R04035, EC 3.6.1.31). Catalysed by phosphoribosyl-ATP pyrophosphohydrolase: Csal_0594.
3. Phosphoribosyl-AMP => 5-(5-Phospho-D-ribosylaminoformimino)-1-(5-phosphoribosyl)-imidazole-4-carboxamide. Phosphoribosyl-AMP + H2O <=> 5-(5-Phospho-D-ribosylaminoformimino)-1-(5-phosphoribosyl)-imidazole-4-carboxamide (R04037, EC 3.5.4.19). Catalysed by phosphoribosyl-AMP cyclohydrolase: Csal_1883.
4. 5-(5-Phospho-D-ribosylaminoformimino)-1-(5-phosphoribosyl)-imidazole-4-carboxamide <=> N-(5'-Phospho-D-1'-ribulosylformimino)-5-amino-1-(5''-phospho-D-ribosyl)-4-imidazolecarboxamide (R04640, EC 5.3.1.16). Catalysed by phosphoribosylformimino-5-aminoimidazole carboxamide ribotide isomerase: Csal_0517.
5. N-(5'-Phospho-D-1'-ribulosylformimino)-5-amino-1-(5''-phospho-D-ribosyl)-4-imidazolecarboxamide => D-erythro-1-(Imidazol-4-yl)glycerol 3-phosphate. N-(5'-Phospho-D-1'-ribulosylformimino)-5-amino-1-(5''-phospho-D-ribosyl)-4-imidazolecarboxamide + L-Glutamine <=> D-erythro-1-(Imidazol-4-yl)glycerol 3-phosphate + 1-(5'-Phosphoribosyl)-5-amino-4-imidazolecarboxamide + L-Glutamate (R04558, EC 4.3.2.10). Catalysed by imidazole glycerol-phosphate synthase subunit HisF: Csal_0516; imidazole glycerol-phosphate synthase subunit HisH: Csal_0518.
6. D-erythro-1-(Imidazol-4-yl)glycerol 3-phosphate => 3-(Imidazol-4-yl)-2-oxopropyl phosphate. D-erythro-1-(Imidazol-4-yl)glycerol 3-phosphate <=> 3-(Imidazol-4-yl)-2-oxopropyl phosphate + H2O (R03457, EC 4.2.1.19). Catalysed by imidazoleglycerol-phosphate dehydratase: Csal_0519.
7. 3-(Imidazol-4-yl)-2-oxopropyl phosphate => L-Histidinol phosphate. L-Histidinol phosphate + 2-Oxoglutarate <=> 3-(Imidazol-4-yl)-2-oxopropyl phosphate + L-Glutamate (R03243, EC 2.6.1.9). Catalysed by histidinol-phosphate aminotransferase: Csal_0507, Csal_3157.
8. L-Histidinol phosphate => L-Histidinol. L-Histidinol phosphate + H2O <=> L-Histidinol + Orthophosphate (R03013, EC 3.1.3.15). Catalysed by histidinol-phosphatase: Csal_2578.
9. L-Histidinol => L-Histidinal. L-Histidinol + NAD+ <=> L-Histidinal + NADH + H+ (R03012, EC 1.1.1.23). Catalysed by histidinol dehydrogenase: Csal_2212.
10. L-Histidinal => L-Histidine. L-Histidinal + H2O + NAD+ <=> L-Histidine + NADH + H+ (R01163, EC 1.1.1.23). Catalysed by histidinol dehydrogenase: Csal_2212.

Reaction sequence 4:
1. Phosphoenolpyruvate + D-Erythrose 4-phosphate => 2-Dehydro-3-deoxy-D-arabino-heptonate 7-phosphate. Phosphoenolpyruvate + D-Erythrose 4-phosphate + H2O <=> 2-Dehydro-3-deoxy-D-arabino-heptonate 7-phosphate + Orthophosphate (R01826, EC 2.5.1.54). Catalysed by 3-deoxy-7-phosphoheptulonate synthase: Csal_0588, Csal_1625.
2. 2-Dehydro-3-deoxy-D-arabino-heptonate 7-phosphate => 3-Dehydroquinate. 2-Dehydro-3-deoxy-D-arabino-heptonate 7-phosphate <=> 3-Dehydroquinate + Orthophosphate (R03083, EC 4.2.3.4). Catalysed by 3-dehydroquinate synthase: Csal_0614.
3. 3-Dehydroquinate => 3-Dehydroshikimate. 3-Dehydroquinate <=> 3-Dehydroshikimate + H2O (R03084, EC 4.2.1.10). Catalysed by 3-dehydroquinate dehydratase II: Csal_0294, Csal_2283.
4. 3-Dehydroshikimate => Shikimate. Shikimate + NADP+ <=> 3-Dehydroshikimate + NADPH + H+ (R02413, EC 1.1.1.25). Catalysed by shikimate dehydrogenase: Csal_2862.
5. Shikimate => Shikimate 3-phosphate. ATP + Shikimate <=> ADP + Shikimate 3-phosphate (R02412, EC 2.7.1.71). Catalysed by shikimate kinase: Csal_0613.
6. Shikimate 3-phosphate => 5-O-(1-Carboxyvinyl)-3-phosphoshikimate. Phosphoenolpyruvate + Shikimate 3-phosphate <=> Orthophosphate + 5-O-(1-Carboxyvinyl)-3-phosphoshikimate (R03460, EC 2.5.1.19). Catalysed by cyclohexadieny/prephenate dehydrogenase / 3-phosphoshikimate 1-carboxyvinyltransferase: Csal_2165.
7. 5-O-(1-Carboxyvinyl)-3-phosphoshikimate => Chorismate. 5-O-(1-Carboxyvinyl)-3-phosphoshikimate <=> Chorismate + Orthophosphate (R01714, EC 4.2.3.5). Catalysed by chorismate synthase: Csal_2466.

Reaction sequence 5:
1. Chorismate => Anthranilate. Chorismate + Ammonia <=> Anthranilate + Pyruvate + H2O (R00985, EC 4.1.3.27). Catalysed by anthranilate synthase component I: Csal_2323; anthranilate synthase component II: Csal_2321, Csal_2693. Alternatively: Chorismate + L-Glutamine <=> Anthranilate + Pyruvate + L-Glutamate (R00986, EC 4.1.3.27). Catalysed by anthranilate synthase component I: Csal_2323; anthranilate synthase component II: Csal_2321, Csal_2693.
2. Anthranilate => N-(5-Phospho-D-ribosyl)anthranilate. N-(5-Phospho-D-ribosyl)anthranilate + Diphosphate <=> Anthranilate + 5-Phospho-alpha-D-ribose 1-diphosphate (R01073, EC 2.4.2.18). Catalysed by anthranilate phosphoribosyltransferase: Csal_2320.
3. N-(5-Phospho-D-ribosyl)anthranilate <=> 1-(2-Carboxyphenylamino)-1-deoxy-D-ribulose 5-phosphate (R03509, EC 5.3.1.24). Catalysed by phosphoribosylanthranilate isomerase: Csal_1260.
4. 1-(2-Carboxyphenylamino)-1-deoxy-D-ribulose 5-phosphate => Indoleglycerol phosphate. 1-(2-Carboxyphenylamino)-1-deoxy-D-ribulose 5-phosphate <=> Indoleglycerol phosphate + CO2 + H2O (R03508, EC 4.1.1.48). Catalysed by indole-3-glycerol phosphate synthase: Csal_2319.
5. Indoleglycerol phosphate => L-Tryptophan. L-Serine + Indoleglycerol phosphate <=> L-Tryptophan + D-Glyceraldehyde 3-phosphate + H2O (R02722, EC 4.2.1.20). Catalysed by tryptophan synthase alpha chain: Csal_1262; tryptophan synthase beta chain: Csal_1261.

Reaction sequence 6:
1. L-Glutamate => N-Acetyl-L-glutamate. Acetyl-CoA + L-Glutamate <=> CoA + N-Acetyl-L-glutamate (R00259, EC 2.3.1.1). Catalysed by glutamate N-acetyltransferase / amino-acid N-acetyltransferase: Csal_2180; amino-acid N-acetyltransferase: Csal_0713.
2. N-Acetyl-L-glutamate => N-Acetyl-L-glutamate 5-phosphate. ATP + N-Acetyl-L-glutamate <=> ADP + N-Acetyl-L-glutamate 5-phosphate (R02649, EC 2.7.2.8). Catalysed by acetylglutamate kinase: Csal_2984.
3. N-Acetyl-L-glutamate 5-phosphate => N-Acetyl-L-glutamate 5-semialdehyde. N-Acetyl-L-glutamate 5-semialdehyde + Orthophosphate + NADP+ <=> N-Acetyl-L-glutamate 5-phosphate + NADPH + H+ (R03443, EC 1.2.1.38). Catalysed by N-acetyl-gamma-glutamyl-phosphate reductase: Csal_2714.
4. N-Acetyl-L-glutamate 5-semialdehyde => N-Acetylornithine. N-Acetylornithine + 2-Oxoglutarate <=> N-Acetyl-L-glutamate 5-semialdehyde + L-Glutamate (R02283, EC 2.6.1.11). Catalysed by acetylornithine/N-succinyldiaminopimelate aminotransferase: Csal_2808.
5. N-Acetylornithine => L-Ornithine. N-Acetylornithine + H2O <=> Acetate + L-Ornithine (R00669, EC 3.5.1.16). Catalysed by acetylornithine deacetylase: Csal_0030, Csal_1147, Csal_2386. Alternatively: N-Acetylornithine + L-Glutamate <=> L-Ornithine + N-Acetyl-L-glutamate (R02282, EC 2.3.1.35). Catalysed by glutamate N-acetyltransferase / amino-acid N-acetyltransferase: Csal_2180.

Reaction sequence 7:
1. Glycerone phosphate <=> D-Glyceraldehyde 3-phosphate. D-Glyceraldehyde 3-phosphate <=> Glycerone phosphate (R01015, EC 5.3.1.1). Catalysed by triosephosphate isomerase (TIM): Csal_3078.
2. D-Glyceraldehyde 3-phosphate <=> 3-Phospho-D-glyceroyl phosphate. D-Glyceraldehyde 3-phosphate + Orthophosphate + NAD+ <=> 3-Phospho-D-glyceroyl phosphate + NADH + H+ (R01061, EC 1.2.1.12). Catalysed by glyceraldehyde 3-phosphate dehydrogenase (phosphorylating): Csal_0937, Csal_1568.
3. 3-Phospho-D-glyceroyl phosphate <=> 3-Phospho-D-glycerate. ATP + 3-Phospho-D-glycerate <=> ADP + 3-Phospho-D-glyceroyl phosphate (R01512, EC 2.7.2.3). Catalysed by phosphoglycerate kinase: Csal_0371.
4. 3-Phospho-D-glycerate <=> 2-Phospho-D-glycerate. 2-Phospho-D-glycerate <=> 3-Phospho-D-glycerate (R01518, EC 5.4.2.12). Catalysed by 2,3-bisphosphoglycerate-independent phosphoglycerate mutase: Csal_0046.
5. 2-Phospho-D-glycerate <=> Phosphoenolpyruvate. 2-Phospho-D-glycerate <=> Phosphoenolpyruvate + H2O (R00658, EC 4.2.1.11). Catalysed by enolase 1/2/3: Csal_0619.
6. Phosphoenolpyruvate => Pyruvate. ATP + Pyruvate <=> ADP + Phosphoenolpyruvate (R00200, EC 2.7.1.40). Catalysed by pyruvate kinase: Csal_1559.

Reaction sequence 8:
1. L-Aspartate => 4-Phospho-L-aspartate. Reaction R00480 (Csal_0626), as in step 1 of reaction sequence 2.
2. 4-Phospho-L-aspartate => L-Aspartate 4-semialdehyde. Reaction R02291 (Csal_2450), as in step 2 of reaction sequence 2.
3. L-Aspartate 4-semialdehyde => L-Homoserine. L-Homoserine + NAD+ <=> L-Aspartate 4-semialdehyde + NADH + H+ (R01773, EC 1.1.1.3). Catalysed by homoserine dehydrogenase: Csal_3010. Alternatively: L-Homoserine + NADP+ <=> L-Aspartate 4-semialdehyde + NADPH + H+ (R01775, EC 1.1.1.3). Catalysed by homoserine dehydrogenase: Csal_3010.
4. L-Homoserine => O-Phospho-L-homoserine. ATP + L-Homoserine <=> ADP + O-Phospho-L-homoserine (R01771, EC 2.7.1.39). Catalysed by homoserine kinase type II: Csal_0546.
5. O-Phospho-L-homoserine => L-Threonine. O-Phospho-L-homoserine + H2O <=> L-Threonine + Orthophosphate (R01466, EC 4.2.3.1). Catalysed by threonine synthase: Csal_3009.

Reaction sequence 9:
1. D-Fructose 6-phosphate + D-Glyceraldehyde 3-phosphate <=> D-Erythrose 4-phosphate + D-Xylulose 5-phosphate (R01067, EC 2.2.1.1). Catalysed by transketolase: Csal_0353, Csal_0384.
2. D-Erythrose 4-phosphate + D-Fructose 6-phosphate <=> Sedoheptulose 7-phosphate + D-Glyceraldehyde 3-phosphate. Sedoheptulose 7-phosphate + D-Glyceraldehyde 3-phosphate <=> D-Erythrose 4-phosphate + D-Fructose 6-phosphate (R08575, EC 2.2.1.2). Catalysed by transaldolase: Csal_0354, Csal_0645.
3. Sedoheptulose 7-phosphate + D-Glyceraldehyde 3-phosphate <=> D-Ribose 5-phosphate + D-Xylulose 5-phosphate (R01641, EC 2.2.1.1). Catalysed by transketolase: Csal_0353, Csal_0384.
4. D-Xylulose 5-phosphate <=> D-Ribulose 5-phosphate. D-Ribulose 5-phosphate <=> D-Xylulose 5-phosphate (R01529, EC 5.1.3.1). Catalysed by ribulose-phosphate 3-epimerase: Csal_2328.
5. D-Ribulose 5-phosphate <=> D-Ribose 5-phosphate. D-Ribose 5-phosphate <=> D-Ribulose 5-phosphate (R01056, EC 5.3.1.6). Catalysed by ribose 5-phosphate isomerase A: Csal_0019; ribose 5-phosphate isomerase B: Csal_0357, Csal_0757.

Reaction sequence 10:
1. Oxaloacetate + Acetyl-CoA => Citrate. Citrate + CoA <=> Acetyl-CoA + H2O + Oxaloacetate (R00351, EC 2.3.3.1, 2.3.3.5). Catalysed by citrate synthase: Csal_1212; 2-methylcitrate synthase: Csal_2420.
2. Citrate => Isocitrate. Citrate <=> cis-Aconitate + H2O (R01325, EC 4.2.1.3). Catalysed by aconitate hydratase 2 / 2-methylisocitrate dehydratase: Csal_2058; aconitate hydratase A / 2-methylisocitrate dehydratase: Csal_2962. Then: Isocitrate <=> cis-Aconitate + H2O (R01900, EC 4.2.1.3). Catalysed by aconitate hydratase 2 / 2-methylisocitrate dehydratase: Csal_2058; aconitate hydratase A / 2-methylisocitrate dehydratase: Csal_2962. Alternatively: Citrate <=> Isocitrate (R01324, EC 4.2.1.3). Catalysed by aconitate hydratase 2 / 2-methylisocitrate dehydratase: Csal_2058; aconitate hydratase A / 2-methylisocitrate dehydratase: Csal_2962.
3. Isocitrate => 2-Oxoglutarate. Isocitrate + NADP+ <=> Oxalosuccinate + NADPH + H+ (R01899, EC 1.1.1.42). Catalysed by isocitrate dehydrogenase: Csal_0525. Then: Oxalosuccinate <=> 2-Oxoglutarate + CO2 (R00268, EC 1.1.1.42). Catalysed by isocitrate dehydrogenase: Csal_0525. Alternatively: Isocitrate + NADP+ <=> 2-Oxoglutarate + CO2 + NADPH + H+ (R00267, EC 1.1.1.42). Catalysed by isocitrate dehydrogenase: Csal_0525. Alternatively: Isocitrate + NAD+ <=> 2-Oxoglutarate + CO2 + NADH + H+ (R00709, EC 1.1.1.41). Catalysed by isocitrate dehydrogenase (NAD+): Csal_1434.

Reaction sequence 11:
1. 3-Phospho-D-glycerate <=> 3-Phosphonooxypyruvate. 3-Phospho-D-glycerate + NAD+ <=> 3-Phosphonooxypyruvate + NADH + H+ (R01513, EC 1.1.1.95). Catalysed by D-3-phosphoglycerate dehydrogenase / 2-oxoglutarate reductase: Csal_0096.
2. 3-Phosphonooxypyruvate <=> O-Phospho-L-serine. O-Phospho-L-serine + 2-Oxoglutarate <=> 3-Phosphonooxypyruvate + L-Glutamate (R04173, EC 2.6.1.52). Catalysed by phosphoserine aminotransferase: Csal_2167.
3. O-Phospho-L-serine => L-Serine. O-Phospho-L-serine + H2O <=> L-Serine + Orthophosphate (R00582, EC 3.1.3.3). Catalysed by phosphoserine phosphatase: Csal_2542.

Reaction sequence 12:
1. L-Glutamate => L-Glutamyl 5-phosphate. ATP + L-Glutamate <=> ADP + L-Glutamyl 5-phosphate (R00239, EC 2.7.2.11). Catalysed by glutamate 5-kinase: Csal_0477.
2. L-Glutamyl 5-phosphate => L-Glutamate 5-semialdehyde. L-Glutamate 5-semialdehyde + Orthophosphate + NADP+ <=> L-Glutamyl 5-phosphate + NADPH + H+ (R03313, EC 1.2.1.41). Catalysed by glutamate-5-semialdehyde dehydrogenase: Csal_1541.
3. L-Glutamate 5-semialdehyde => (S)-1-Pyrroline-5-carboxylate. L-Glutamate 5-semialdehyde <=> (S)-1-Pyrroline-5-carboxylate + H2O (R03314). Non-enzymatic.
4. (S)-1-Pyrroline-5-carboxylate => L-Proline. L-Proline + NADP+ <=> (S)-1-Pyrroline-5-carboxylate + NADPH + H+ (R01251, EC 1.5.1.2). Catalysed by pyrroline-5-carboxylate reductase: Csal_3055.

Reaction sequence 13:
1. Carbamoyl phosphate + L-Ornithine => L-Citrulline. Carbamoyl phosphate + L-Ornithine <=> Orthophosphate + L-Citrulline (R01398, EC 2.1.3.3). Catalysed by ornithine carbamoyltransferase: Csal_2130.
2. L-Citrulline + L-Aspartate => N-(L-Arginino)succinate. ATP + L-Citrulline + L-Aspartate <=> AMP + Diphosphate + N-(L-Arginino)succinate (R01954, EC 6.3.4.5). Catalysed by argininosuccinate synthase: Csal_2127.
3. N-(L-Arginino)succinate => L-Arginine + Fumarate. N-(L-Arginino)succinate <=> Fumarate + L-Arginine (R01086, EC 4.3.2.1). Catalysed by argininosuccinate lyase: Csal_3110.

Reaction sequence 14:
1. L-Serine => O-Acetyl-L-serine. L-Serine + Acetyl-CoA <=> O-Acetyl-L-serine + CoA (R00586, EC 2.3.1.30). Catalysed by serine O-acetyltransferase: Csal_2551.
2. O-Acetyl-L-serine + Hydrogen sulfide => L-Cysteine. O-Acetyl-L-serine + Hydrogen sulfide <=> L-Cysteine + Acetate (R00897, EC 2.5.1.47). Catalysed by cysteine synthase: Csal_1086, Csal_1467.

Reaction sequence 15 (genes listed for only part of it):
1. L-Aspartate => 4-Phospho-L-aspartate. Reaction R00480 (Csal_0626), as in step 1 of reaction sequence 2.
2. 4-Phospho-L-aspartate => L-Aspartate 4-semialdehyde. Reaction R02291 (Csal_2450), as in step 2 of reaction sequence 2.
3. L-Aspartate 4-semialdehyde => L-Homoserine. Reaction R01773 (Csal_3010), as in step 3 of reaction sequence 8. Alternatively: Reaction R01775 (Csal_3010), as in step 3 of reaction sequence 8.
4. L-Homoserine => O-Succinyl-L-homoserine. Succinyl-CoA + L-Homoserine <=> CoA + O-Succinyl-L-homoserine (R01777, EC 2.3.1.46). Catalysed by homoserine O-acetyltransferase/O-succinyltransferase: Csal_3057.
5. O-Succinyl-L-homoserine => L-Cystathionine. Reaction R03260. No gene is listed for this step.
6. From the product of step 3: L-Homoserine => O-Phospho-L-homoserine. Reaction R01771 (Csal_0546), as in step 4 of reaction sequence 8.
7. O-Phospho-L-homoserine => L-Cystathionine. Reaction R13363. No gene is listed for this step.
8. L-Cystathionine => L-Homocysteine. L-Cystathionine + H2O <=> L-Homocysteine + Ammonia + Pyruvate (R01286, EC 4.4.1.13). Catalysed by cysteine-S-conjugate beta-lyase: Csal_3036.
9. L-Homocysteine => L-Methionine. 5-Methyltetrahydrofolate + L-Homocysteine <=> Tetrahydrofolate + L-Methionine (R00946, EC 2.1.1.13). Catalysed by 5-methyltetrahydrofolate--homocysteine methyltransferase: Csal_1889. Alternatively: 5-Methyltetrahydropteroyltri-L-glutamate + L-Homocysteine <=> Tetrahydropteroyltri-L-glutamate + L-Methionine (R04405, EC 2.1.1.14). Catalysed by 5-methyltetrahydropteroyltriglutamate--homocysteine methyltransferase: Csal_0672.

Reaction sequence 16 (genes listed for only part of it):
1. Pyruvate => (R)-2-Methylmalate. Reaction R07399. No gene is listed for this step.
2. (R)-2-Methylmalate => 2-Methylmaleate. (R)-2-Methylmalate <=> 2-Methylmaleate + H2O (R03896, EC 4.2.1.35). Catalysed by 3-isopropylmalate/(R)-2-methylmalate dehydratase large subunit: Csal_2453; 3-isopropylmalate/(R)-2-methylmalate dehydratase small subunit: Csal_2452.
3. 2-Methylmaleate => D-erythro-3-Methylmalate. 2-Methylmaleate + H2O <=> D-erythro-3-Methylmalate (R03898, EC 4.2.1.35). Catalysed by 3-isopropylmalate/(R)-2-methylmalate dehydratase large subunit: Csal_2453; 3-isopropylmalate/(R)-2-methylmalate dehydratase small subunit: Csal_2452.
4. D-erythro-3-Methylmalate => 2-Oxobutanoate. 2-Oxobutanoate + CO2 + NADH + H+ <=> D-erythro-3-Methylmalate + NAD+ (R00994, EC 1.1.1.85). Catalysed by 3-isopropylmalate dehydrogenase: Csal_2451.

Reaction sequence 17 (genes listed for only part of it):
1. L-Methionine => S-Adenosyl-L-methionine. Orthophosphate + Diphosphate + S-Adenosyl-L-methionine <=> ATP + L-Methionine + H2O (R00177, EC 2.5.1.6). Catalysed by S-adenosylmethionine synthetase: Csal_0385.
2. S-Adenosyl-L-methionine => S-Adenosyl-L-homocysteine. Reaction R10404. No gene is listed for this step.
3. S-Adenosyl-L-homocysteine => S-Ribosyl-L-homocysteine. S-Adenosyl-L-homocysteine + H2O <=> S-Ribosyl-L-homocysteine + Adenine (R00194, EC 3.2.2.9). Catalysed by adenosylhomocysteine nucleosidase: Csal_2050.
4. S-Ribosyl-L-homocysteine => L-Homocysteine. S-Ribosyl-L-homocysteine <=> (S)-4,5-Dihydroxypentane-2,3-dione + L-Homocysteine (R01291, EC 4.4.1.21). Catalysed by S-ribosylhomocysteine lyase: Csal_2049.
5. L-Homocysteine => L-Cystathionine. Reaction R10305. No gene is listed for this step.
6. L-Cystathionine => L-Cysteine. Reaction R01001. No gene is listed for this step.

Reaction sequence 18 (genes listed for only part of it):
1. Chorismate <=> Prephenate (R01715, EC 5.4.99.5). Catalysed by chorismate mutase / prephenate dehydratase: Csal_2166.
2. Prephenate => L-Arogenate. Reaction R01731. No gene is listed for this step.
3. L-Arogenate => L-Tyrosine. L-Arogenate + NAD+ <=> L-Tyrosine + CO2 + NADH + H+ (R00732, EC 1.3.1.43). Catalysed by cyclohexadieny/prephenate dehydrogenase / 3-phosphoshikimate 1-carboxyvinyltransferase: Csal_2165.

Reaction sequence 19 (genes listed for only part of it):
1. D-Ribulose 5-phosphate + Formaldehyde <=> D-arabino-Hex-3-ulose 6-phosphate. Reaction R05338. No gene is listed for this step.
2. D-arabino-Hex-3-ulose 6-phosphate <=> D-Fructose 6-phosphate. Reaction R05339. No gene is listed for this step.
3. D-Fructose 6-phosphate <=> D-Fructose 1,6-bisphosphate. ATP + D-Fructose 6-phosphate <=> ADP + D-Fructose 1,6-bisphosphate (R00756, EC 2.7.1.11). Catalysed by ATP-dependent phosphofructokinase / diphosphate-dependent phosphofructokinase: Csal_1534.
4. D-Fructose 1,6-bisphosphate <=> D-Glyceraldehyde 3-phosphate. D-Fructose 1,6-bisphosphate <=> Glycerone phosphate + D-Glyceraldehyde 3-phosphate (R01068, EC 4.1.2.13). Catalysed by fructose-bisphosphate aldolase, class II: Csal_0370; fructose-bisphosphate aldolase, class I: Csal_0375.

Further reactions:
* N-Acetyl-L-citrulline => L-Citrulline. N-Acetyl-L-citrulline + H2O <=> Acetate + L-Citrulline (R09107, EC 3.5.1.16). Catalysed by acetylornithine deacetylase: Csal_0030, Csal_1147, Csal_2386.
* L-Threonine => 2-Oxobutanoate. L-Threonine <=> 2-Oxobutanoate + Ammonia (R00996, EC 4.3.1.19). Catalysed by threonine dehydratase: Csal_0020, Csal_0320, Csal_2723.
* L-Arginine => L-Ornithine + Urea. L-Arginine + H2O <=> L-Ornithine + Urea (R00551, EC 3.5.3.1). Catalysed by arginase: Csal_1087.
* Prephenate => Phenylpyruvate. Prephenate <=> Phenylpyruvate + H2O + CO2 (R01373, EC 4.2.1.51). Catalysed by chorismate mutase / prephenate dehydratase: Csal_2166.
* Phenylpyruvate => L-Phenylalanine. L-Phenylalanine + 2-Oxoglutarate <=> Phenylpyruvate + L-Glutamate (R00694, EC 2.6.1.1, 2.6.1.9). Catalysed by aspartate aminotransferase: Csal_1034; aspartate aminotransferase: Csal_1320; histidinol-phosphate aminotransferase: Csal_0507, Csal_3157.
* Prephenate => 3-(4-Hydroxyphenyl)pyruvate. Prephenate + NAD+ <=> 3-(4-Hydroxyphenyl)pyruvate + CO2 + NADH + H+ (R01728, EC 1.3.1.12). Catalysed by cyclohexadieny/prephenate dehydrogenase / 3-phosphoshikimate 1-carboxyvinyltransferase: Csal_2165.
* 3-(4-Hydroxyphenyl)pyruvate => L-Tyrosine. L-Tyrosine + 2-Oxoglutarate <=> 3-(4-Hydroxyphenyl)pyruvate + L-Glutamate (R00734, EC 2.6.1.1, 2.6.1.9). Catalysed by aspartate aminotransferase: Csal_1034; aspartate aminotransferase: Csal_1320; histidinol-phosphate aminotransferase: Csal_0507, Csal_3157.
* L-Arogenate => L-Phenylalanine. L-Arogenate <=> L-Phenylalanine + H2O + CO2 (R00691, EC 4.2.1.51). Catalysed by chorismate mutase / prephenate dehydratase: Csal_2166.
* D-Ribose 5-phosphate => 5-Phospho-alpha-D-ribose 1-diphosphate. ATP + D-Ribose 5-phosphate <=> AMP + 5-Phospho-alpha-D-ribose 1-diphosphate (R01049, EC 2.7.6.1). Catalysed by ribose-phosphate pyrophosphokinase: Csal_1524.
* L-Aspartate 4-semialdehyde => L-2,4-Diaminobutanoate. L-Glutamate + L-Aspartate 4-semialdehyde <=> 2-Oxoglutarate + L-2,4-Diaminobutanoate (R06977, EC 2.6.1.76). Catalysed by diaminobutyrate-2-oxoglutarate transaminase: Csal_1877.
* Pyruvate => Oxaloacetate. ATP + Pyruvate + HCO3- <=> ADP + Orthophosphate + Oxaloacetate (R00344, EC 6.4.1.1). Catalysed by pyruvate carboxylase subunit A: Csal_1555; pyruvate carboxylase subunit B: Csal_1556.
* 3-Methyl-2-oxobutanoic acid => alpha-Isopropylmalate. alpha-Isopropylmalate + CoA <=> Acetyl-CoA + 3-Methyl-2-oxobutanoic acid + H2O (R01213, EC 2.3.3.13). Catalysed by 2-isopropylmalate synthase: Csal_2515, Csal_2535.
* alpha-Isopropylmalate => (2R,3S)-3-Isopropylmalate. (2R,3S)-3-Isopropylmalate <=> alpha-Isopropylmalate (R10170, EC 4.2.1.33). Catalysed by 3-isopropylmalate/(R)-2-methylmalate dehydratase large subunit: Csal_2453; 3-isopropylmalate/(R)-2-methylmalate dehydratase small subunit: Csal_2452.
* (2R,3S)-3-Isopropylmalate => 4-Methyl-2-oxopentanoate. (2R,3S)-3-Isopropylmalate + NAD+ <=> 4-Methyl-2-oxopentanoate + CO2 + NADH + H+ (R10052, EC 1.1.1.85). Catalysed by 3-isopropylmalate dehydrogenase: Csal_2451.
* L-Aspartate <=> Oxaloacetate. L-Aspartate + 2-Oxoglutarate <=> Oxaloacetate + L-Glutamate (R00355, EC 2.6.1.1). Catalysed by aspartate aminotransferase: Csal_1034; aspartate aminotransferase: Csal_1320.
* L-Glutamate => L-Glutamine. ATP + L-Glutamate + Ammonia <=> ADP + Orthophosphate + L-Glutamine (R00253, EC 6.3.1.2). Catalysed by glutamine synthetase: Csal_0243, Csal_0679, Csal_0777, Csal_1181, Csal_1192.
* L-Glutamine => L-Glutamate. 2 L-Glutamate + NADP+ <=> L-Glutamine + 2-Oxoglutarate + NADPH + H+ (R00114, EC 1.4.1.13). Catalysed by glutamate synthase (NADPH) large chain: Csal_0615; glutamate synthase (NADPH) small chain: Csal_0616.
* L-Threonine <=> Glycine. L-Threonine <=> Glycine + Acetaldehyde (R00751, EC 4.1.2.48). Catalysed by threonine aldolase: Csal_0880.
* Glycine <=> L-Serine. 5,10-Methylenetetrahydrofolate + Glycine + H2O <=> Tetrahydrofolate + L-Serine (R00945, EC 2.1.2.1). Catalysed by glycine hydroxymethyltransferase: Csal_2617.
* L-Serine => Pyruvate. L-Serine <=> Pyruvate + Ammonia (R00220, EC 4.3.1.17, 4.3.1.19). Catalysed by L-serine dehydratase: Csal_0982; threonine dehydratase: Csal_0020, Csal_0320, Csal_2723.
* 2-Oxoglutarate <=> L-Glutamate. L-Alanine + 2-Oxoglutarate <=> Pyruvate + L-Glutamate (R00258, EC 2.6.1.2). Catalysed by alanine-synthesizing transaminase: Csal_1348.
* (S)-1-Pyrroline-5-carboxylate => L-Proline. L-Proline + NAD+ <=> (S)-1-Pyrroline-5-carboxylate + NADH + H+ (R01248, EC 1.5.1.2). Catalysed by pyrroline-5-carboxylate reductase: Csal_3055.
* O-Phospho-L-serine => L-Cysteine. O-Phospho-L-serine + Hydrogen sulfide <=> L-Cysteine + Orthophosphate (R07274, EC 2.5.1.47). Catalysed by cysteine synthase: Csal_1086, Csal_1467.
* O-Acetyl-L-serine => S-Sulfo-L-cysteine. O-Acetyl-L-serine + Thiosulfate <=> S-Sulfo-L-cysteine + Acetate (R03132, EC 2.5.1.144). Catalysed by S-sulfo-L-cysteine synthase (O-acetyl-L-serine-dependent): Csal_1636.
* L-Histidinol => L-Histidine. L-Histidinol + 2 NAD+ + H2O <=> L-Histidine + 2 NADH + 2 H+ (R01158, EC 1.1.1.23). Catalysed by histidinol dehydrogenase: Csal_2212.
* L-Leucine <=> 4-Methyl-2-oxopentanoate. L-Leucine + 2-Oxoglutarate <=> 4-Methyl-2-oxopentanoate + L-Glutamate (R01090, EC 2.6.1.42). Catalysed by branched-chain amino acid aminotransferase: Csal_2919.

The pathway described above: Biosynthesis of amino acids - Chromohalobacter israelensis
KEGG pathway csa01230
Class: Pathway map

This map presents a modular architecture of the biosynthesis pathways of twenty amino acids, which may be viewed as consisting of the core part and its extensions. The core part is the KEGG module for conversion of three-carbon compounds from glyceraldehyde-3P to pyruvate, together with the pathways around serine and glycine. This KEGG module is the most conserved one in the KEGG MODULE database and is found in almost all the completely sequenced genomes. The extensions are the pathways containing the reaction modules RM001, RM033, RM032, and RM002 for biosynthesis of branched-chain amino acids (left) and basic amino acids (bottom), and the pathways for biosynthesis of histidine and aromatic amino acids (top right). It is interesting to note that the so-called essential amino acids that cannot be synthesized in human and other organisms generally appear in these extensions. Furthermore, the bottom extension of basic amino acids appears to be most divergent containing multiple pathways for lysine biosynthesis and multiple gene sets for arginine biosynthesis.

Modules complete in this genome:
* Valine/isoleucine biosynthesis, pyruvate => valine / 2-oxobutanoate => isoleucine (M00019)
* Serine biosynthesis, glycerate-3P => serine (M00020)
* Cysteine biosynthesis, serine => cysteine (M00021)
* Shikimate pathway, phosphoenolpyruvate + erythrose-4P => chorismate (M00022)
* Tryptophan biosynthesis, chorismate => tryptophan (M00023)
* Histidine biosynthesis, PRPP => histidine (M00026)
* Ornithine biosynthesis, glutamate => ornithine (M00028)
* Ectoine biosynthesis, aspartate => ectoine (M00033)
* Citrate cycle, first carbon oxidation, oxaloacetate => 2-oxoglutarate (M00010)
* Glycolysis, core module involving three-carbon compounds (M00002)
* PRPP biosynthesis, ribose-5P => PRPP (M00005)
* Pentose phosphate pathway, non-oxidative phase, fructose-6P => ribose-5P (M00007)
* Proline biosynthesis, glutamate => proline (M00015)
* Lysine biosynthesis, succinyl-DAP pathway, aspartate => lysine (M00016)
* Threonine biosynthesis, aspartate => homoserine => threonine (M00018)
* Isoleucine biosynthesis, threonine => 2-oxobutanoate => isoleucine (M00570)
* Leucine biosynthesis, 2-oxoisovalerate => 2-oxoisocaproate (M00432)
* Arginine biosynthesis, ornithine => arginine (M00844)
